bsubtilis (hollowjellyfish0405/GEM-Analysis-gapseq-AlphaGEM-Zebrafish): adipate degradation
Organism: an organism or community that the file does not name
44 reactions and 10 genes.

1. Succinate:CoA ligase (ADP-forming) (rxn00285_c0), EC 6.2.1.5
   ATP + CoA + Succinate ⇌ Phosphate + ADP + Succinyl-CoA  (cytosol)
   Genes: sp_P80865_P80865 and sp_P80886_P80886

2. Succinyl-CoA:acetyl-CoA C-acyltransferase (rxn00598_c0), EC 2.3.1.9, 2.3.1.16
   CoA + 3-Oxoadipyl-CoA → Acetyl-CoA + Succinyl-CoA  (cytosol)
   Genes: (sp_O32177_O32177 and sp_P45855_P45855) or sp_O07618_O07618

3. (S)-3-Hydroxybutanoyl-CoA:NAD+ oxidoreductase (rxn01451_c0), EC 1.1.1.35
   NAD + (S)-3-Hydroxybutyryl-CoA ⇌ H+ + NADH + Acetoacetyl-CoA  (cytosol)
   Genes: sp_O32178_O32178

4. Itaconate:CoA ligase (ADP-forming) (rxn01731_c0), EC 6.2.1.5
   H+ + ATP + CoA + Itaconate ⇌ Phosphate + ADP + Itaconyl-CoA  (cytosol)
   Genes: sp_P80865_P80865 and sp_P80886_P80886

5. 3-Hydroxypropionyl-CoA hydro-lyase (rxn02181_c0), EC 4.2.1.17
   3-Hydroxypropanoyl-CoA ⇌ H2O + Acrylyl-CoA  (cytosol)
   Genes: sp_P94549_P94549 or sp_O34893_O34893

6. 3-Hydroxyisopentyl-CoA hydro-lyase (rxn02888_c0), EC 4.2.1.17
   3-Hydroxyisovaleryl-CoA ⇌ H2O + H+ + Dimethylacryloyl-CoA  (cytosol)
   Genes: sp_P94549_P94549

7. (S)-3-Hydroxydodecanoyl-CoA hydro-lyase (rxn02911_c0), EC 4.2.1.74
   (S)-3-Hydroxydodecanoyl-CoA ⇌ H2O + (2E)-Dodecenoyl-CoA  (cytosol)
   Genes: sp_O07533_O07533 or sp_P94549_P94549 or sp_O34893_O34893

8. (2S,3S)-3-Hydroxy-2-methylbutanoyl-CoA hydro-liase (rxn02934_c0), EC 4.2.1.17
   2-methyl-3-hydroxy-butyryl-CoA ⇌ H2O + Tiglyl-CoA  (cytosol)
   Genes: sp_P94549_P94549

9. Enoyl-CoA-hydratase-1 (rxn13450_c0), EC 4.2.1.17
   H2O + H+ + Tiglyl-CoA ⇌ 3-Hydroxy-2-methyl-butyryl-CoA  (cytosol)
   Genes: sp_P94549_P94549

10. (S)-3-Hydroxyisobutyryl-CoA hydro-lyase (rxn02949_c0), EC 4.2.1.17
   H2O + Methacrylyl-CoA ⇌ (S)-3-Hydroxyisobutyryl-CoA  (cytosol)
   Genes: sp_P94549_P94549

11. (S)-3-Hydroxyhexadecanoyl-CoA:NAD+ oxidoreductase (rxn03239_c0), EC 1.1.1.35
   NAD + (S)-3-Hydroxyhexadecanoyl-CoA ⇌ H+ + NADH + 3-Oxopalmitoyl-CoA  (cytosol)
   Genes: sp_O32178_O32178

12. (S)-3-Hydroxyhexadecanoyl-CoA hydro-lyase (rxn03240_c0), EC 4.2.1.74
   (S)-3-Hydroxyhexadecanoyl-CoA ⇌ H2O + (2E)-Hexadecenoyl-CoA  (cytosol)
   Genes: sp_O07533_O07533 or sp_P94549_P94549 or sp_O34893_O34893

13. (S)-3-Hydroxydodecanoyl-CoA:NAD+ oxidoreductase (rxn03242_c0), EC 1.1.1.35
   NAD + (S)-3-Hydroxydodecanoyl-CoA ⇌ H+ + NADH + 3-Oxododecanoyl-CoA  (cytosol)
   Genes: sp_O32178_O32178

14. (S)-Hydroxydecanoyl-CoA:NAD+ oxidoreductase (rxn03244_c0), EC 1.1.1.35
   NAD + (S)-Hydroxydecanoyl-CoA ⇌ H+ + NADH + 3-Oxodecanoyl-CoA  (cytosol)
   Genes: sp_O32178_O32178

15. (S)-Hydroxydecanoyl-CoA hydro-lyase (rxn03245_c0), EC 4.2.1.74
   (S)-Hydroxydecanoyl-CoA ⇌ H2O + (2E)-Decenoyl-CoA  (cytosol)
   Genes: sp_O07533_O07533 or sp_P94549_P94549 or sp_O34893_O34893

16. (S)-Hydroxyoctanoyl-CoA:NAD+ oxidoreductase (rxn03246_c0), EC 1.1.1.35
   NAD + (S)-Hydroxyoctanoyl-CoA ⇌ H+ + NADH + 3-Oxooctanoyl-CoA  (cytosol)
   Genes: sp_O32178_O32178

17. (S)-Hydroxyoctanoyl-CoA hydro-lyase (rxn03247_c0), EC 4.2.1.74
   (S)-Hydroxyoctanoyl-CoA ⇌ H2O + (2E)-Octenoyl-CoA  (cytosol)
   Genes: sp_O07533_O07533 or sp_P94549_P94549 or sp_O34893_O34893

18. (S)-Hydroxyhexanoyl-CoA:NAD+ oxidoreductase (rxn03249_c0), EC 1.1.1.35
   NAD + (S)-Hydroxyhexanoyl-CoA ⇌ H+ + NADH + 3-Oxohexanoyl-CoA  (cytosol)
   Genes: sp_O32178_O32178

19. (S)-Hydroxyhexanoyl-CoA hydro-lyase (rxn03250_c0), EC 4.2.1.74
   (S)-Hydroxyhexanoyl-CoA ⇌ H2O + (2E)-Hexenoyl-CoA  (cytosol)
   Genes: sp_O07533_O07533 or sp_P94549_P94549 or sp_O34893_O34893

20. 3alpha,7alpha,24-trihydroxy-5beta-cholestanoyl-CoA:NAD+ oxidoreductase (rxn03287_c0), EC 1.1.1.35
   NAD + 3alpha,7alpha,24-Trihydroxy-5beta-cholestanoyl-CoA ⇌ H+ + NADH + 3alpha,7alpha-Dihydroxy-5beta-24-oxocholestanoyl-CoA  (cytosol)
   Genes: sp_O32178_O32178

21. 3alpha,7alpha,12alpha,24-tetrahydroxy-5beta-cholestanoyl-CoA:NAD+ oxidoreductase (rxn03289_c0), EC 1.1.1.35
   NAD + 3alpha,7alpha,12alpha,24-Tetrahydroxy-5beta-cholestanoyl-CoA ⇌ H+ + NADH + 3alpha,7alpha,12alpha-Trihydroxy-5beta-24-oxocholestanoyl-CoA  (cytosol)
   Genes: sp_O32178_O32178

22. 3alpha,7alpha,12alpha,24-tetrahydroxy-5beta-cholestanoyl-CoA:NAD+ oxidoreductase (rxn15495_c0), EC 1.1.1.35
   NAD + (24R,25R)-3alpha,7alpha,12alpha,24-Tetrahydroxy-5beta-cholestan-26- oyl-CoA ⇌ H+ + NADH + 3alpha,7alpha,12alpha-Trihydroxy-5beta-24-oxocholestanoyl-CoA  (cytosol)
   Genes: sp_O32178_O32178

23. (3S)-3-Hydroxyacyl-CoA:NAD+ oxidoreductase (rxn03860_c0), EC 1.1.1.35
   NAD + (Hydroxymethylphenyl)succinyl-CoA ⇌ H+ + NADH + Benzoylsuccinyl-CoA  (cytosol)
   Genes: sp_O32178_O32178

24. cis-2-Methyl-5-isopropylhexa-2,5-dienoyl-CoA hydro-lyase (rxn04274_c0), EC 4.2.1.17
   H2O + cis-2-Methyl-5-isopropylhexa-2,5-dienoyl-CoA ⇌ 3-Hydroxy-2,6-dimethyl-5-methylene-heptanoyl-CoA  (cytosol)
   Genes: sp_P94549_P94549

25. trans-2-Methyl-5-isopropylhexa-2,5-dienoyl-CoA hydro-lyase (rxn04275_c0), EC 4.2.1.17
   H2O + trans-2-Methyl-5-isopropylhexa-2,5-dienoyl-CoA ⇌ 3-Hydroxy-2,6-dimethyl-5-methylene-heptanoyl-CoA  (cytosol)
   Genes: sp_P94549_P94549

26. (S)-3-hydroxyacyl-CoA:NAD+ oxidoreductase (rxn04750_c0), EC 1.1.1.35
   H+ + NADH + 3-Oxoadipyl-CoA → NAD + (3S)-3-Hydroxyadipyl-CoA  (cytosol)
   Genes: sp_O32178_O32178 or sp_P45856_P45856

27. (3S)-3-hydroxyacyl-CoA hydro-lyase (rxn04751_c0), EC 4.2.1.17
   H2O + 5-Carboxy-2-pentenoyl-CoA ⇌ H+ + (3S)-3-Hydroxyadipyl-CoA  (cytosol)
   Genes: sp_P94549_P94549

28. (3S)-3-Hydroxyacyl-CoA:NAD+ oxidoreductase (rxn06037_c0), EC 1.1.1.35
   NAD + (S)-3-Hydroxyacyl-CoA ⇌ H+ + NADH + 3-Oxoacyl-CoA  (cytosol)
   Genes: sp_O32178_O32178

29. (3S)-3-Hydroxyacyl-CoA hydro-lyase (rxn06216_c0), EC 4.2.1.74
   (S)-3-Hydroxyacyl-CoA ⇌ H2O + trans-2-Enoyl-CoA  (cytosol)
   Genes: sp_O07533_O07533 or sp_P94549_P94549 or sp_O34893_O34893

30. (3R)-3-Hydroxyacyl-CoA hydro-lyase (rxn06347_c0), EC 4.2.1.17
   (R)-3-Hydroxyacyl-CoA ⇌ H2O + cis-2,3-Dehydroacyl-CoA  (cytosol)
   Genes: sp_P94549_P94549

31. (S)-3-Hydroxytetradecanoyl-CoA:NAD+ oxidoreductase (rxn06777_c0), EC 1.1.1.35
   H+ + NADH + 3-Oxotetradecanoyl-CoA → NAD + (S)-3-Hydroxytetradecanoyl-CoA  (cytosol)
   Genes: sp_O32178_O32178

32. (S)-3-Hydroxytetradecanoyl-CoA hydro-lyase (rxn03241_c0), EC 4.2.1.74
   (S)-3-Hydroxytetradecanoyl-CoA ⇌ H2O + (2E)-Tetradecenoyl-CoA  (cytosol)
   Genes: sp_O07533_O07533 or sp_P94549_P94549 or sp_O34893_O34893

33. rxn07679 (rxn07679_c0), EC 4.2.1.74
   3-Hydroxy-OPC8-CoA ⇌ H2O + trans-2-Enoyl-OPC8-CoA  (cytosol)
   Genes: sp_O07533_O07533 or sp_P94549_P94549 or sp_O34893_O34893

34. rxn07680 (rxn07680_c0), EC 1.1.1.35
   NAD + 3-Hydroxy-OPC8-CoA ⇌ H+ + NADH + 3-Oxo-OPC8-CoA  (cytosol)
   Genes: sp_O32178_O32178

35. rxn07683 (rxn07683_c0), EC 4.2.1.74
   3-Hydroxy-OPC6-CoA ⇌ H2O + trans-2-Enoyl-OPC6-CoA  (cytosol)
   Genes: sp_O07533_O07533 or sp_P94549_P94549 or sp_O34893_O34893

36. rxn07684 (rxn07684_c0), EC 1.1.1.35
   NAD + 3-Hydroxy-OPC6-CoA ⇌ H+ + NADH + 3-Oxo-OPC6-CoA  (cytosol)
   Genes: sp_O32178_O32178

37. rxn07687 (rxn07687_c0), EC 4.2.1.74
   3-Hydroxy-OPC4-CoA ⇌ H2O + trans-2-Enoyl-OPC4-CoA  (cytosol)
   Genes: sp_O07533_O07533 or sp_P94549_P94549 or sp_O34893_O34893

38. rxn07688 (rxn07688_c0), EC 1.1.1.35
   NAD + 3-Hydroxy-OPC4-CoA ⇌ H+ + NADH + 3-Oxo-OPC4-CoA  (cytosol)
   Genes: sp_O32178_O32178

39. 3-hydroxy-5-methylhex-4-enoyl-CoA hydro-lyase (rxn07882_c0), EC 4.2.1.17
   H2O + (2E)-5-Methylhexa-2,4-dienoyl-CoA ⇌ 3-Hydroxy-5-methylhex-4-enoyl-CoA  (cytosol)
   Genes: sp_P94549_P94549

40. 3-hydroxy-5-methylhex-4-enoyl-CoA:NAD+ oxidoreductase (rxn07883_c0), EC 1.1.1.35
   NAD + 3-Hydroxy-5-methylhex-4-enoyl-CoA ⇌ H+ + NADH + 5-Methyl-3-oxo-4-hexenoyl-CoA  (cytosol)
   Genes: sp_O32178_O32178

41. 3-hydroxyacyl-CoA dehydratase (3-hydroxyoctadecanoyl-CoA) (rxn08413_c0), EC 4.2.1.17
   (S)-3-Hydroxyoctadecanoyl-CoA ⇌ H2O + (2E)-Octadecenoyl-CoA  (cytosol)
   Genes: sp_P94549_P94549

42. 3-hydroxyacyl-CoA dehydrogenase (3-oxooctadecanoyl-CoA) (rxn08700_c0), EC 1.1.1.35
   NAD + (S)-3-Hydroxyoctadecanoyl-CoA → H+ + NADH + 3-Oxostearoyl-CoA  (cytosol)
   Genes: sp_O32178_O32178

43. Enoyl-CoA hydratase (rxn11152_c0), EC 4.2.1.17
   H2O + H+ + Methacrylyl-CoA ⇌ 3-Hydroxyisobutyryl-CoA  (cytosol)
   Genes: sp_P94549_P94549

44. 3-Hydroxy-2-methylpropanoate:NAD+ oxidoreductase (rxn15510_c0), EC 1.1.1.35
   NAD + (2R)-3-hydroxy-2-methylpropanoate ⇌ H+ + NADH + (2S)-2-methyl-3-oxopropanoate  (cytosol)
   Genes: sp_O32178_O32178